Pathway: Nitrogen metabolism - Geobacter sp. M18
KEGG pathway geb00910
Organism: Geobacter sp. M18 (Prokaryotes > Bacteria > Thermodesulfobacteriota > Geobacter)
Genes are placed on KEGG's reference pathway by orthology. The organism may not use every step.
Class: Metabolism > Energy metabolism

Dissimilatory nitrate reduction, nitrate => ammonia (module M00530, partly present):
1. Nitrate => Nitrite. Nitrite + Acceptor + H2O <=> Nitrate + Reduced acceptor (R00798, EC 1.7.99.-). Catalysed by nitrate reductase / nitrite oxidoreductase, alpha subunit: GM18_2457; nitrate reductase / nitrite oxidoreductase, beta subunit: GM18_2458; nitrate reductase gamma subunit: GM18_2460; nitrate reductase (cytochrome): GM18_0066. Alternatively: Nitrate + Hydroquinone <=> Nitrite + Quinone + H2O (R09497, EC 1.7.5.1). Catalysed by nitrate reductase / nitrite oxidoreductase, alpha subunit: GM18_2457; nitrate reductase / nitrite oxidoreductase, beta subunit: GM18_2458; nitrate reductase gamma subunit: GM18_2460. Alternatively: 2 Ferrocytochrome + Nitrate <=> 2 Ferricytochrome + Nitrite + H2O (R03071, EC 1.9.6.1). Catalysed by nitrate reductase (cytochrome): GM18_0066.
2. Nitrite => Ammonia. Ammonia + 2 H2O + 6 Ferricytochrome c <=> Nitrite + 6 Ferrocytochrome c + 6 H+ (R05712, EC 1.7.2.2). Catalysed by nitrite reductase (cytochrome c-552): Nitrite reductase (cytochrome (GM18_2144), Nitrite reductase (cytochrome (GM18_2814), Nitrite reductase (cytochrome (GM18_2827).

Further reactions:
- Nitrogen => Ammonia. 16 ATP + Nitrogen + 8 Reduced ferredoxin + 8 H+ + 16 H2O <=> 16 Orthophosphate + 16 ADP + 8 Oxidized ferredoxin + 2 Ammonia + Hydrogen (R05185, EC 1.18.6.1). Catalysed by nitrogenase molybdenum-iron protein alpha chain: GM18_1863; nitrogenase iron protein NifH: GM18_1862; nitrogenase molybdenum-iron protein beta chain: GM18_1864.
- Hydroxylamine => Nitrite. Hydroxylamine + H2O + 4 Ferricytochrome c <=> Nitrite + 4 Ferrocytochrome c + 5 H+ (R10164, EC 1.7.2.6). Catalysed by hydroxylamine dehydrogenase: GM18_0233, GM18_2729, GM18_1834.
- Nitric oxide => Nitrous oxide. 2 Nitric oxide + 2 Ferrocytochrome c + 2 H+ <=> Nitrous oxide + 2 Ferricytochrome c + H2O (R00294, EC 1.7.2.5). Catalysed by nitric oxide reductase subunit C: GM18_1108; nitric oxide reductase subunit B: GM18_1107.
- Ammonia => L-Glutamine. ATP + L-Glutamate + Ammonia <=> ADP + Orthophosphate + L-Glutamine (R00253, EC 6.3.1.2). Catalysed by glutamine synthetase: GM18_3048, GM18_3050.
- L-Glutamate <=> Ammonia. L-Glutamate + NAD+ + H2O <=> 2-Oxoglutarate + Ammonia + NADH + H+ (R00243, EC 1.4.1.2, 1.4.1.3). Catalysed by glutamate dehydrogenase (NAD(P)+): GM18_3917; glutamate dehydrogenase: GM18_0357, GM18_1246, GM18_2656, GM18_2186.
- L-Glutamate <=> Ammonia. L-Glutamate + NADP+ + H2O <=> 2-Oxoglutarate + Ammonia + NADPH + H+ (R00248, EC 1.4.1.13, 1.4.1.3). Catalysed by glutamate dehydrogenase (NAD(P)+): GM18_3917; glutamate synthase (NADPH) large chain: GM18_2725; glutamate synthase (NADPH) small chain: GM18_0019, GM18_2726.
- L-Glutamine => L-Glutamate. 2 L-Glutamate + NADP+ <=> L-Glutamine + 2-Oxoglutarate + NADPH + H+ (R00114, EC 1.4.1.13). Catalysed by glutamate synthase (NADPH) large chain: GM18_2725; glutamate synthase (NADPH) small chain: GM18_0019, GM18_2726.
- CO2 => HCO3-. HCO3- + H+ <=> CO2 + H2O (R10092, EC 4.2.1.1). Catalysed by carbonic anhydrase: GM18_1041, GM18_0998, GM18_1710.
- Hydroxylamine => Ammonia. Ammonia + NAD+ + H2O <=> Hydroxylamine + NADH + H+ (R00143, EC 1.7.99.1). Catalysed by hydroxylamine reductase: GM18_1102, GM18_0884.
- 2-Nitropropane => Nitrite. Ethylnitronate + Oxygen + Reduced FMN <=> Acetaldehyde + Nitrite + FMN + H2O (R00025, EC 1.13.12.16). Catalysed by nitronate monooxygenase: GM18_1203.

Other genes on the map:
- GM18_2461: nitrite transporter [K02575]

Modules complete in this genome:
- Nitrogen fixation, nitrogen => ammonia (M00175)
